Cell wall biosynthesis in Leptotrichia wadei DSM 19758
Subsystem of AGORA2 Leptotrichia wadei DSM 19758, a genome-scale metabolic model of Leptotrichia wadei DSM 19758, version 2.01. It holds 22 reactions and 16 genes.
Reactions are grouped by the subsystem they have in other AGORA2 strains.

1. glucosamine-1-phosphate N-acetyltransferase (G1PACT), EC 2.3.1.157
   Acetyl-CoA + D-Glucosamine 1-phosphate → N-Acetyl-D-glucosamine 1-phosphate + CoA + H+  (cytoplasm)
   Genes: B055_RS0108855 and B055_RS0108855
   MetaNetX MNXR2417

2. Hexadecanoyl(palmitoyl)-glycerol-3-phosphate O-acyltransferase (HDG3PACT)
   Glycerol 3-phosphate + fa6coa,Iso-C16:0 CoA Isohexadecanoyl-CoA ⇌ 1-hexadecanoyl-sn-glycerol 3-phosphate + CoA  (cytoplasm)
   Genes: unknown gene and B055_RS0100230
   MetaNetX MNXR80496

3. phosphoglucosamine mutase (PGAMT), EC 5.4.2.10
   D-Glucosamine 1-phosphate ⇌ D-Glucosamine 6-phosphate  (cytoplasm)
   Genes: B055_RS0111125 or B055_RS0106450
   MetaNetX MNXR4183

4. Stearoyl-glycerol-3-phosphate O-acyltransferase (SGAT)
   Glycerol 3-phosphate + Stearoyl-CoA (n-C18:0CoA) → 1-octadecanoyl-sn-glycerol 3-phosphate + CoA  (cytoplasm)
   Genes: B055_RS0100230 and unknown gene
   MetaNetX MNXR92341

5. Tetradecanoyl-CoA(myristoyl)-glycerol-3-phosphate O-acyltransferase (TDG3PACT)
   Glycerol 3-phosphate + Tetradecanoyl-CoA (n-C14:0CoA) ⇌ 1-tetradecanoyl-sn-glycerol 3-phosphate + CoA  (cytoplasm)
   Genes: unknown gene and B055_RS0100230
   MetaNetX MNXR28660

6. DTDP-4-Dehydrorhamnose 3, 5-Epimerase (TDPDRE), EC 5.1.3.13
   dTDP-4-dehydro-6-deoxy-alpha-D-glucose(2-) → dTDP-4-dehydro-6-deoxy-L-mannose(2-)  (cytoplasm)
   Genes: B055_RS0109270
   MetaNetX MNXR74752

7. Teichoic acid D-alanine substituted export (TECAAE)
   Peptidoglycan polymer (n-1 subunits) + Prenol-45n teichoic acid-alanine substituted ⇌ glycerol teichoic acid (n=45), linked, D-ala substituted + Undecaprenyl phosphate  (cytoplasm)
   Genes: B055_RS0110995 and unknown gene
   MetaNetX MNXR28654

8. phospho-N-acetylmuramoyl-pentapeptide-transferase (gamma-glutamate) (PAPPT2), EC 2.7.8.13
   UDP-N-acetylmuramoyl-L-alanyl-gamma-D-glutamyl-L-lysyl-D-alanyl-D-alanine + Undecaprenyl phosphate → Undecaprenyl-diphospho-N-acetylmuramoyl-L-alanyl-gamma-D-glutamyl-L-lysyl-D-alanyl-D-alanine + UMP  (cytoplasm)
   Genes: B055_RS0103910
   MetaNetX MNXR55822

9. UDP-N-acetylglucosamine-N-acetylmuramyl-(pentapeptide)pyrophosphoryl-undecaprenol N-acetylglucosamine transferase (UAGPT2), EC 2.4.1.227
   Undecaprenyl-diphospho-N-acetylmuramoyl-L-alanyl-gamma-D-glutamyl-L-lysyl-D-alanyl-D-alanine + UDP-N-acetyl-alpha-D-glucosamine(2-) → H+ + Undecaprenyl-diphospho-N-acetylmuramoyl-(N-acetylglucosamine)-L-alanyl-gamma-D-glutamyl-L-lysyl-D-alanyl-D-alanine + UDP  (cytoplasm)
   Genes: B055_RS0103895
   MetaNetX MNXR55984

10. teichuronic acid n=45 unlinked GalNAc-GlcA repeated (TEICH45)
   45 UDP-N-acetyl-D-galactosamine(2-) + 45 UDP-D-glucuronate ⇌ 45 H+ + teichuronic acid (GlcA + GalNac, 45 repeating unit) + 45 UDP + 45 UMP  (cytoplasm)
   Genes: B055_RS0105710 and unknown genes
   MetaNetX MNXR67395

11. phospho-N-acetylmuramoyl-pentapeptide-transferase (meso-2,6-diaminopimelate) (PAPPT3), EC 2.7.8.13
   Undecaprenyl phosphate + UDP-N-acetylmuramoyl-L-alanyl-D-glutamyl-meso-2,6-diaminopimeloyl-D-alanyl-D-alanine → Undecaprenyl-diphospho-N-acetylmuramoyl-L-alanyl-D-glutamyl-meso-2,6-diaminopimeloyl-D-alanyl-D-alanine + UMP  (cytoplasm)
   Genes: B055_RS0103910
   MetaNetX MNXR4101

12. UDP-N-acetylglucosamine-N-acetylmuramyl-(pentapeptide)pyrophosphoryl-undecaprenol N-acetylglucosamine transferase (UAGPT3), EC 2.4.1.227
   UDP-N-acetyl-alpha-D-glucosamine(2-) + Undecaprenyl-diphospho-N-acetylmuramoyl-L-alanyl-D-glutamyl-meso-2,6-diaminopimeloyl-D-alanyl-D-alanine → H+ + Undecaprenyl-diphospho-N-acetylmuramoyl-(N-acetylglucosamine)-L-ala-D-glu-meso-2,6-diaminopimeloyl-D-ala-D-ala + UDP  (cytoplasm)
   Genes: B055_RS0103895
   MetaNetX MNXR55985

13. Peptidoglycan subunit synthesis (PEPGLY)
   Peptidoglycan polymer (n-1 subunits) + H+ + Undecaprenyl-diphospho-N-acetylmuramoyl-(N-acetylglucosamine)-L-ala-D-glu-meso-2,6-diaminopimeloyl-D-ala-D-ala → Peptidoglycan polymer (n subunits) + CO2 + Undecaprenyl diphosphate  (cytoplasm)
   Genes: B055_RS0102445
   MetaNetX MNXR67415

14. undecaprenyl-diphosphatase (UDCPDP), EC 3.6.1.27
   H2O + Undecaprenyl diphosphate → H+ + phosphate + Undecaprenyl phosphate  (cytoplasm)
   Genes: B055_RS0108430
   MetaNetX MNXR55989

15. Teichoic acid glucose substituted export (TECAGE)
   Peptidoglycan polymer (n-1 subunits) + Prenol-45n teichoic acid-glucose substituted ⇌ glycerol teichoic acid (n=45), linked, glucose substituted + Undecaprenyl phosphate  (cytoplasm)
   Genes: unknown gene and B055_RS0110995
   MetaNetX MNXR28653

16. Teichoic acid unsubstituted export (TECAUE)
   Peptidoglycan polymer (n-1 subunits) + Prenol-45n teichoic acid ⇌ glycerol teichoic acid (n=45), linked, unsubstituted + Undecaprenyl phosphate  (cytoplasm)
   Genes: B055_RS0110995 and unknown gene
   MetaNetX MNXR28652

17. UDP-N-acetylenolpyruvoylglucosamine reductase (UAPGR), EC 1.1.1.158
   H+ + NADPH + UDP-N-acetyl-3-O-(1-carboxyvinyl)-D-glucosamine → NADP+ + UDP-N-acetylmuramate  (cytoplasm)
   Genes: B055_RS0103885
   MetaNetX MNXR55988

18. UDP-N-acetylmuramoyl-L-alanine synthetase (UAMAS), EC 6.3.2.8
   L-alanine + ATP + UDP-N-acetylmuramate → ADP + H+ + phosphate + UDP-N-acetylmuramoyl-L-alanine  (cytoplasm)
   Genes: B055_RS0103890
   MetaNetX MNXR55986

19. UDP-N-acetylmuramoyl-L-alanyl-D-glutamate synthetase (UAMAGS), EC 6.3.2.9
   ATP + D-Glutamate + UDP-N-acetylmuramoyl-L-alanine → ADP + H+ + phosphate + UDP-N-acetylmuramoyl-L-alanyl-D-glutamate  (cytoplasm)
   Genes: B055_RS0103905
   MetaNetX MNXR5205

20. UDP-N-acetylmuramoyl-L-alanyl-D-glutamyl-meso-2,6-diaminopimelate synthetase (UAAGDS), EC 6.3.2.13
   meso-2,6-Diaminoheptanedioate + ATP + UDP-N-acetylmuramoyl-L-alanyl-D-glutamate → ADP + H+ + phosphate + UDP-N-acetylmuramoyl-L-alanyl-D-gamma-glutamyl-meso-2,6-diaminopimelate  (cytoplasm)
   Genes: B055_RS0104200
   MetaNetX MNXR5186

21. UDP-N-acetylmuramoyl-L-alanyl-D-glutamyl-meso-2,6-diaminopimeloyl-D-alanyl-D-alanine synthetase (UGMDDS), EC 6.3.2.15
   D-Alanyl-D-alanine + ATP + UDP-N-acetylmuramoyl-L-alanyl-D-gamma-glutamyl-meso-2,6-diaminopimelate → ADP + H+ + phosphate + UDP-N-acetylmuramoyl-L-alanyl-D-glutamyl-meso-2,6-diaminopimeloyl-D-alanyl-D-alanine  (cytoplasm)
   MetaNetX MNXR5251

22. Undecaprenyl diphosphate synthase (UDCPDPS), EC 2.5.1.31
   Farnesyl diphosphate + 8 Isopentenyl diphosphate → 8 Diphosphate + Undecaprenyl diphosphate  (cytoplasm)
   Genes: B055_RS0103165
   MetaNetX MNXR55990

Genes: B055_RS0108855, B055_RS0100230, B055_RS0103910, B055_RS0102445, B055_RS0111125, B055_RS0106450, B055_RS0109270, B055_RS0110995, B055_RS0105710, B055_RS0104200, B055_RS0103895, B055_RS0103905, B055_RS0103890, B055_RS0103885, B055_RS0108430, B055_RS0103165